Protein export - Hydrogenophaga sp. RAC07
KEGG pathway hyr03060
Organism: Hydrogenophaga sp. RAC07 (Prokaryotes > Bacteria > Betaproteobacteria > Hydrogenophaga)
Derived from the reference map by orthology, which does not show that the pathway is active here.
Only part of this genome's gene assignments is listed here.
Class: Genetic Information Processing > Folding, sorting and degradation

[Genes]
- arsA (BSY239_2215): arsenical pump-driving ATPase [K01551; EC 7.3.2.7, 7.3.-.-]
- secA (BSY239_3058): preprotein translocase, SecA subunit [K03070; EC 7.4.2.8]
- secB (BSY239_616): protein-export chaperone SecB [K03071]
- secD (BSY239_4248): export membrane protein SecD [K03072]
- secE (BSY239_3705): preprotein translocase, SecE subunit [K03073]
- secF (BSY239_4249): export membrane protein SecF [K03074]
- secG (BSY239_2285): preprotein translocase, SecG subunit [K03075]
- secY (BSY239_177): preprotein translocase, SecY subunit [K03076]
- lepB (BSY239_2516): signal peptidase I [K03100; EC 3.4.21.89]
- lspA (BSY239_2888): signal peptidase II [K03101; EC 3.4.23.36]
- lspA (BSY239_551): signal peptidase II [K03101; EC 3.4.23.36]
- ffh (BSY239_3529): signal recognition particle protein [K03106; EC 3.6.5.4]
- ftsY (BSY239_2965): signal recognition particle-docking protein FtsY [K03110]
- tatA (BSY239_3073): twin arginine-targeting translocase, TatA/E family protein [K03116]
- tatB (BSY239_3072): twin arginine-targeting protein translocase TatB [K03117]
- tatC (BSY239_3071): twin arginine-targeting protein translocase TatC [K03118]
- yajC (BSY239_4247): preprotein translocase, YajC subunit [K03210]
- yidC (BSY239_4127): membrane protein insertase [K03217]
